Exchange and demand reactions in Homo sapiens
Subsystem of Empty model structure (qLSLab/integrate), a genome-scale metabolic model of Homo sapiens. It holds 67 reactions.

Boundary reactions, extracellular, leaves the system: lactatex; glutamatex; aspartatex; CO2x; NH3x; ureax; guanidinoacetatex; putrescinex; biomassx; H2O2x; GSSGx; 2oxobutyratex; carnitinex; spermidinex; sperminex; 5methylTHFx; dihydrobiopterinx; creatininex; tcyntx; sulfitex; anthx; bAla; Homocarnosine; 4-Aminobutanoate.

Boundary reactions, extracellular, enters the system: glucosex; glutamatex; glutaminex; aspartatex; UMPx; O2x; argininex; prolinex; leucinex; isoleucinex; methionine; glycinex; phenylalaninex; serinex; asparaginex; folatex; pyruvatex; putrescinex; valinex; tmlysx; tetrahydrobiopterinx; histidinex; lysinex; carnosinex; csnx; cysteinex; cyanx; threoninex; tryptophanx; tyrosinex; cystinex; 3hydroxybutanoatex; GSHx; CMPx; Thymidine.

Boundary reactions, extracellular, both ways: Hx; H2Ox; alaninex; palmitatex.

Boundary reactions, cytosol, enters the system: Pic.

Boundary reactions, extracellular, closed by default: riboflavinx; octanoyl_ACP.

Boundary reactions, cytosol, leaves the system: tcyntc.